NM10 (wtscott31/megasphaera-mjr8396c-gem): 4-aminobutanoate degradation I
Organism: an organism or community that the file does not name
3 reactions and 3 genes.

1. beta-alanine:2-oxoglutarate aminotransferase (rxn00657_c0), EC 2.6.1.120
   2-Oxoglutarate + beta-Alanine <-> L-Glutamate + 3-Oxopropanoate  (cytosol)
   Genes: APHY01000027_1_43 or APHY01000057_1_5

2. 4-Aminobutanoate:2-oxoglutarate aminotransferase (rxn01204_c0), EC 2.6.1.19
   2-Oxoglutarate + GABA <-> L-Glutamate + 4-Oxobutanoate  (cytosol)
   Genes: APHY01000027_1_43

3. Succinate-semialdehyde:NAD+ oxidoreductase (rxn00508_c0), EC 1.2.1.24
   H2O + NAD + 4-Oxobutanoate -> 2 H+ + NADH + Succinate  (cytosol)
   Genes: APHY01000022_1_105